A KEGG organism pathway
Organism: Sphingobacterium sp. 21 (Prokaryotes > Bacteria > Bacteroidota > Sphingobacterium)
Genes are placed on KEGG's reference pathway by orthology. The organism may not use every step.

## Genes
  Sph21_1506: Anthranilate synthase [K01657; EC 4.1.3.27]
  Sph21_1507: glutamine amidotransferase of anthranilate synthase [K01658; EC 4.1.3.27]
  Sph21_0025: Long-chain-fatty-acid--CoA ligase [K01897; EC 6.2.1.3]
  Sph21_3308: Long-chain-fatty-acid--CoA ligase [K01897; EC 6.2.1.3]
  Sph21_4914: hypothetical protein [K10914]
  Sph21_0933: Endoglucanase H/Glycosyl hydrolase family 26 [K01218; EC 3.2.1.78]
  Sph21_3390: riboflavin biosynthesis protein RibD [K11752; EC 3.5.4.26, 1.1.1.193]
  Sph21_0423: RND efflux system, outer membrane lipoprotein, NodT family [K18139]
  Sph21_1488: RND efflux system, outer membrane lipoprotein, NodT family [K18139]
  Sph21_2599: RND efflux system, outer membrane lipoprotein, NodT family [K18139]
  Sph21_2826: RND efflux system, outer membrane lipoprotein, NodT family [K18139]
  Sph21_4896: RND efflux system, outer membrane lipoprotein, NodT family [K18139]
  Sph21_0591: Xenobiotic-transporting ATPase [K20344]
  Sph21_1895: Xenobiotic-transporting ATPase [K20344]
  Sph21_4095: Xenobiotic-transporting ATPase [K20344]
  Sph21_1896: secretion protein HlyD family protein [K20345]
  Sph21_4094: secretion protein HlyD family protein [K20345]
  Sph21_3520: Membrane protein oxaA [K03217]
  Sph21_2971: protein-export membrane protein SecD [K12257]
  Sph21_2400: preprotein translocase, SecE subunit [K03073]
  Sph21_0751: preprotein translocase, SecG subunit [K03075]
  Sph21_1735: preprotein translocase, SecY subunit [K03076]
  Sph21_4005: preprotein translocase, YajC subunit [K03210]
  Sph21_0674: Protein translocase subunit secA [K03070; EC 7.4.2.8]
  Sph21_5185: signal recognition particle-docking protein FtsY [K03110]
  Sph21_1442: signal recognition particle protein [K03106; EC 3.6.5.4]
  Sph21_3744: two component transcriptional regulator, LuxR family [K07692]
  Sph21_0662: phospholipase C, phosphocholine-specific [K01114; EC 3.1.4.3]

Name of this pathway: Quorum sensing - Sphingobacterium sp. 21
KEGG pathway shg02024
Class: Cellular Processes > Cellular community - prokaryotes
